Phosphonate and phosphate metabolism in an organism or community that the file does not name
Subsystem of iMLTC806cdf (csbl/Jenior_CdifficileGENRE_2021), a genome-scale metabolic model of an organism or community that the file does not name. It holds 10 reactions.

reaction | equation | compartment | EC | gene rule | PMID
2-aminoethylphosphonate--pyruvate transaminase | pyruvate + (2-aminoethyl)phosphonate ⇌ L-alanine + Phosphonoacetaldehyde | cytosol | 2.6.1.37 | - | -
3-phosphonopyruvate carboxy-lyase | 3-Phosphonopyruvate ⇌ CO2 + Phosphonoacetaldehyde | cytosol | 4.1.1.82 | - | -
2-Phosphonoacetaldehyde phosphonohydrolase | H2O + Phosphonoacetaldehyde → phosphate + acetaldehyde | cytosol | 3.11.1.1 | - | -
acetaldehyde:NAD+ oxidoreductase (CoA-acylating) | CoA + NAD+ + acetaldehyde ⇌ acetyl-CoA + NADH + H+ | cytosol | 1.2.1.10 | - | -
phosphonoacetate hydrolase | H2O + NAD+ + Phosphonoacetaldehyde ⇌ NADH + H+ + phosphonoacetate | cytosol | 3.11.1.2 | - | -
Phosphonoacetate phosphonohydrolase | H2O + phosphonoacetate ⇌ phosphate + acetate | cytosol | 3.11.1.2 | - | -
phosphoenolpyruvate 2,3-phosphonomutase | phosphoenolpyruvate ⇌ 3-Phosphonopyruvate | cytosol | 5.4.2.9 | - | -
phosphonate:NAD+ oxidoreductase | H2O + NAD+ + phosphonate ⇌ phosphate + NADH + H+ | cytosol | 1.20.1.1 | - | -
diphosphate phosphohydrolase | H2O + diphosphate ⇌ 2 phosphate | cytosol | 3.6.1.1 | - | -
triphosphate phosphohydrlase | H2O + PPPi ⇌ phosphate + diphosphate | cytosol | 3.6.1.25 | - | -